One subsystem of Published model AraGEM, a genome-scale metabolic model of Arabidopsis thaliana: 6 reactions and 4 genes.
The model file names no subsystems; reactions are grouped by the subsystem or pathway that their identifiers have in BiGG, VMH, KEGG or MetaCyc, so a group may be only a fragment of its pathway.

- 2 Pyruvate_c => 2-Acetolactate + CO2_c in the cytosol. acetolactate synthase, chloroplast / acetohydroxy-acid synthase (ALS), encoded by CSR1.
- 2-Acetolactate + H+_c + NADPH => 2,3-Dihydroxy-3-methylbutanoate + NADP+ in the cytosol. ketol-acid reductoisomerase, encoded by AT3G58610.
- 2,3-Dihydroxy-3-methylbutanoate => 3-Methyl-2-oxobutanoic acid + H2O_c in the cytosol. dehydratase family, encoded by AT3G23940.
- 3-Methyl-2-oxobutanoic acid + 5,10-Methylenetetrahydrofolate + H2O_c => 2-Dehydropantoate + Tetrahydrofolate in the cytosol. ketopantoate hydroxymethyltransferase family protein, no gene assigned.
- ATP_c + Dephospho-CoA => ADP_c + CoA_c in the cytosol. dephospho-CoA kinase family, no gene assigned.
- (R)-4'-Phosphopantothenoyl-L-cysteine => CO2_c + Pantetheine 4'-phosphate in the cytosol. halotolerance protein (HAL3A), encoded by HAL3A.

Subsystem: Pantothenate and CoA biosynthesis